AGORA2 Helicobacter pylori R056a: Cell wall biosynthesis
Organism: Helicobacter pylori R056a
35 reactions and 26 genes.
Reactions are grouped by the subsystem they have in other AGORA2 strains.

- CMP + 2 H+ + Plasmenylethanolamine <=> 1-Alkenyl-2-acylglycerol + CDP-ethanolamine(1-) in the cytoplasm. R07384, encoded by WP_000967123.1 or OUS_RS05990.
- Ethanolamine => Acetaldehyde + Ammonium in the cytoplasm. Ethanolamine ammonia-lyase (EC 4.3.1.7), encoded by WP_000893916.1 or OUS_RS06265.
- Acetyl-CoA + D-Glucosamine 1-phosphate => N-Acetyl-D-glucosamine 1-phosphate + CoA + H+ in the cytoplasm. glucosamine-1-phosphate N-acetyltransferase (EC 2.3.1.157), encoded by 1145118.3.1084_5_4.peg.
- ATP + Ammonium + Undecaprenyl-diphospho-N-acetylmuramoyl-(N-acetylglucosamine)-L-alanyl-D-glutamyl-L-lysyl-D-alanyl-D-alanine => ADP + H+ + phosphate + Undecaprenyl-diphospho-N-acetylmuramoyl-(N-acetylglucosamine)-L-alanyl-D-glutaminyl-L-lysyl-D-alanyl-D-alanine in the cytoplasm. glutamine synthetase (uaaAgld) (EC 6.3.1.2), encoded by OUS_RS06065.
- Glycerol 3-phosphate + fa6coa,Iso-C16:0 CoA Isohexadecanoyl-CoA <=> 1-hexadecanoyl-sn-glycerol 3-phosphate + CoA in the cytoplasm. Hexadecanoyl(palmitoyl)-glycerol-3-phosphate O-acyltransferase, encoded by WP_001911300.1 or (OUS_RS04675 and OUS_RS03100).
- D-Glucosamine 1-phosphate <=> D-Glucosamine 6-phosphate in the cytoplasm. phosphoglucosamine mutase (EC 5.4.2.10), encoded by 1145118.3.1600_3.peg or 1145118.3.342_3.peg.
- Glycerol 3-phosphate + Stearoyl-CoA (n-C18:0CoA) => 1-octadecanoyl-sn-glycerol 3-phosphate + CoA in the cytoplasm. Stearoyl-glycerol-3-phosphate O-acyltransferase, encoded by WP_001911300.1 or (OUS_RS03100 and OUS_RS04675).
- Glycerol 3-phosphate + Tetradecanoyl-CoA (n-C14:0CoA) <=> 1-tetradecanoyl-sn-glycerol 3-phosphate + CoA in the cytoplasm. Tetradecanoyl-CoA(myristoyl)-glycerol-3-phosphate O-acyltransferase, encoded by WP_001911300.1 or (OUS_RS04675 and OUS_RS03100).
- dTDP-4-dehydro-6-deoxy-alpha-D-glucose(2-) => dTDP-4-dehydro-6-deoxy-L-mannose(2-) in the cytoplasm. DTDP-4-Dehydrorhamnose 3, 5-Epimerase (EC 5.1.3.13), no gene assigned.
- Myristoyllipoteichoic acid (n=24), linked, unsubstituted + 24 UDP-N-acetyl-alpha-D-glucosamine(2-) <=> 24 H+ + Myristoyllipoteichoic acid (n=24), linked, N-acetyl-D-glucosamine + 24 UDP in the cytoplasm. myristoyl-lipoteichoic acid synthesis (n=24), linked, N-acetylglucosamine substituted (EC 2.7.8.-), encoded by OUS_RS03675.
- Palmitoyllipoteichoic acid (n=24), linked, unsubstituted + 24 UDP-N-acetyl-alpha-D-glucosamine(2-) <=> 24 H+ + Palmitoyllipoteichoic acid (n=24), linked, N-acetyl-D-glucosamine + 24 UDP in the cytoplasm. palmitoyl-lipoteichoic acid synthesis (n=24), linked, N-acetylglucosamine substituted (EC 2.7.8.-), encoded by OUS_RS03675.
- Stearoyllipoteichoic acid (n=24), linked, unsubstituted + 24 UDP-N-acetyl-alpha-D-glucosamine(2-) <=> 24 H+ + Stearoyllipoteichoic acid (n=24), linked, N-acetyl-D-glucosamine + 24 UDP in the cytoplasm. stearoyl-lipoteichoic acid synthesis (n=24), linked, N-acetylglucosamine substituted (EC 2.7.8.-), encoded by OUS_RS03675.
- Anteisopentadecanoyllipoteichoic acid (n=24), linked, unsubstituted + 24 UDP-N-acetyl-alpha-D-glucosamine(2-) <=> Anteisopentadecanoyllipoteichoic acid (n=24), linked, N-acetyl-D-glucosamine + 24 H+ + 24 UDP in the cytoplasm. anteisopentadecanoyl-lipoteichoic acid synthesis (n=24), linked, N-acetylglucosamine substituted (EC 2.7.8.-), encoded by OUS_RS03675.
- Anteisoheptadecanoyllipoteichoic acid (n=24), linked, unsubstituted + 24 UDP-N-acetyl-alpha-D-glucosamine(2-) <=> Anteisoheptadecanoyllipoteichoic acid (n=24), linked, N-acetyl-D-glucosamine + 24 H+ + 24 UDP in the cytoplasm. anteisoheptadecanoyl-lipoteichoic acid synthesis (n=24), linked, N-acetylglucosamine substituted (EC 2.7.8.-), encoded by OUS_RS03675.
- Isotetradecanoyllipoteichoic acid (n=24), linked, unsubstituted + 24 UDP-N-acetyl-alpha-D-glucosamine(2-) <=> 24 H+ + Isotetradecanoyllipoteichoic acid (n=24), linked, N-acetyl-D-glucosamine + 24 UDP in the cytoplasm. isotetradecanoyl-lipoteichoic acid synthesis (n=24), linked, N-acetylglucosamine substituted (EC 2.7.8.-), encoded by OUS_RS03675.
- Isopentadecanoyllipoteichoic acid (n=24), linked, unsubstituted + 24 UDP-N-acetyl-alpha-D-glucosamine(2-) <=> 24 H+ + Isopentadecanoyllipoteichoic acid (n=24), linked, N-acetyl-D-glucosamine + 24 UDP in the cytoplasm. isopentadecanoyl-lipoteichoic acid synthesis (n=24), linked, N-acetylglucosamine substituted (EC 2.7.8.-), encoded by OUS_RS03675.
- Isohexadecanoyllipoteichoic acid (n=24), linked, unsubstituted + 24 UDP-N-acetyl-alpha-D-glucosamine(2-) <=> 24 H+ + Isohexadecanoyllipoteichoic acid (n=24), linked, N-acetyl-D-glucosamine + 24 UDP in the cytoplasm. isohexadecanoyl-lipoteichoic acid synthesis (n=24), linked, N-acetylglucosamine substituted (EC 2.7.8.-), encoded by OUS_RS03675.
- Isoheptadecanoyllipoteichoic acid (n=24), linked, unsubstituted + 24 UDP-N-acetyl-alpha-D-glucosamine(2-) <=> 24 H+ + Isoheptadecanoyllipoteichoic acid (n=24), linked, N-acetyl-D-glucosamine + 24 UDP in the cytoplasm. isoheptadecanoyl-lipoteichoic acid synthesis (n=24), linked, N-acetylglucosamine substituted (EC 2.7.8.-), encoded by OUS_RS03675.
- H+ + NADPH + UDP-N-acetyl-3-O-(1-carboxyvinyl)-D-glucosamine => NADP+ + UDP-N-acetylmuramate in the cytoplasm. UDP-N-acetylenolpyruvoylglucosamine reductase (EC 1.1.1.158), encoded by WP_000894431.1 or OUS_RS02780.
- L-alanine + ATP + UDP-N-acetylmuramate => ADP + H+ + phosphate + UDP-N-acetylmuramoyl-L-alanine in the cytoplasm. UDP-N-acetylmuramoyl-L-alanine synthetase (EC 6.3.2.8), encoded by OUS_RS07285 or WP_000897471.1.
- ATP + D-Glutamate + UDP-N-acetylmuramoyl-L-alanine => ADP + H+ + phosphate + UDP-N-acetylmuramoyl-L-alanyl-D-glutamate in the cytoplasm. UDP-N-acetylmuramoyl-L-alanyl-D-glutamate synthetase (EC 6.3.2.9), encoded by OUS_RS05995 or WP_000703404.1.
- ATP + L-lysine + UDP-N-acetylmuramoyl-L-alanyl-D-glutamate <=> ADP + H+ + phosphate + UDP-N-acetylmuramoyl-L-alanyl-alpha-D-glutamyl-L-lysine in the cytoplasm. UDP-N-acetylmuramoyl-L-alanyl-D-glutamate:L-lysine ligase, encoded by OUS_RS07935 or WP_000816556.1.
- meso-2,6-Diaminoheptanedioate + ATP + UDP-N-acetylmuramoyl-L-alanyl-D-glutamate => ADP + H+ + phosphate + UDP-N-acetylmuramoyl-L-alanyl-D-gamma-glutamyl-meso-2,6-diaminopimelate in the cytoplasm. UDP-N-acetylmuramoyl-L-alanyl-D-glutamyl-meso-2,6-diaminopimelate synthetase (EC 6.3.2.13), encoded by OUS_RS03175.
- D-Alanyl-D-alanine + ATP + UDP-N-acetylmuramoyl-L-alanyl-D-gamma-glutamyl-meso-2,6-diaminopimelate => ADP + H+ + phosphate + UDP-N-acetylmuramoyl-L-alanyl-D-glutamyl-meso-2,6-diaminopimeloyl-D-alanyl-D-alanine in the cytoplasm. UDP-N-acetylmuramoyl-L-alanyl-D-glutamyl-meso-2,6-diaminopimeloyl-D-alanyl-D-alanine synthetase (EC 6.3.2.15), no gene assigned.
- Undecaprenyl phosphate + UDP-N-acetylmuramoyl-L-alanyl-D-glutamyl-meso-2,6-diaminopimeloyl-D-alanyl-D-alanine => Undecaprenyl-diphospho-N-acetylmuramoyl-L-alanyl-D-glutamyl-meso-2,6-diaminopimeloyl-D-alanyl-D-alanine + UMP in the cytoplasm. phospho-N-acetylmuramoyl-pentapeptide-transferase (meso-2,6-diaminopimelate) (EC 2.7.8.13), encoded by OUS_RS05990 or WP_000967123.1.
- UDP-N-acetyl-alpha-D-glucosamine(2-) + Undecaprenyl-diphospho-N-acetylmuramoyl-L-alanyl-D-glutamyl-meso-2,6-diaminopimeloyl-D-alanyl-D-alanine => H+ + Undecaprenyl-diphospho-N-acetylmuramoyl-(N-acetylglucosamine)-L-ala-D-glu-meso-2,6-diaminopimeloyl-D-ala-D-ala + UDP in the cytoplasm. UDP-N-acetylglucosamine-N-acetylmuramyl-(pentapeptide)pyrophosphoryl-undecaprenol N-acetylglucosamine transferase (EC 2.4.1.227), encoded by OUS_RS09325 or WP_000666612.1.
- ATP + Ammonium + Undecaprenyl-diphospho-N-acetylmuramoyl-(N-acetylglucosamine)-L-ala-D-glu-meso-2,6-diaminopimeloyl-D-ala-D-ala => ADP + H+ + phosphate + Undecaprenyl-diphospho-N-acetylmuramoyl-(N-acetylglucosamine)-L-alanyl-D-glutaminyl-meso-2,6-diaminopimeloyl-D-alanyl-D-alanine in the cytoplasm. glutamine synthetase (uaagmda) (EC 6.3.1.2), encoded by OUS_RS06065.
- Peptidoglycan polymer (n-1 subunits) + H+ + Undecaprenyl-diphospho-N-acetylmuramoyl-(N-acetylglucosamine)-L-ala-D-glu-meso-2,6-diaminopimeloyl-D-ala-D-ala => Peptidoglycan polymer (n subunits) + CO2 + Undecaprenyl diphosphate in the cytoplasm. Peptidoglycan subunit synthesis, encoded by OUS_RS07165.
- H2O + Undecaprenyl diphosphate => H+ + phosphate + Undecaprenyl phosphate in the cytoplasm. undecaprenyl-diphosphatase (EC 3.6.1.27), no gene assigned.
- UDP-N-acetyl-alpha-D-glucosamine(2-) + Undecaprenyl phosphate => UMP + Undecaprenyl diphospho N-acetyl-glucosamine in the cytoplasm. UDP-N-acetylglucosamine:undecaprenylphosphate N-acetylglucosamine -1-phosphate transferase (EC 2.7.8.33), encoded by OUS_RS03675.
- UDP-N-acetylmuramoyl-L-alanyl-gamma-D-glutamyl-L-lysyl-D-alanyl-D-alanine + Undecaprenyl phosphate => Undecaprenyl-diphospho-N-acetylmuramoyl-L-alanyl-gamma-D-glutamyl-L-lysyl-D-alanyl-D-alanine + UMP in the cytoplasm. phospho-N-acetylmuramoyl-pentapeptide-transferase (gamma-glutamate) (EC 2.7.8.13), encoded by OUS_RS05990 or WP_000967123.1.
- Undecaprenyl-diphospho-N-acetylmuramoyl-L-alanyl-gamma-D-glutamyl-L-lysyl-D-alanyl-D-alanine + UDP-N-acetyl-alpha-D-glucosamine(2-) => H+ + Undecaprenyl-diphospho-N-acetylmuramoyl-(N-acetylglucosamine)-L-alanyl-gamma-D-glutamyl-L-lysyl-D-alanyl-D-alanine + UDP in the cytoplasm. UDP-N-acetylglucosamine-N-acetylmuramyl-(pentapeptide)pyrophosphoryl-undecaprenol N-acetylglucosamine transferase (EC 2.4.1.227), encoded by WP_000666612.1 or OUS_RS09325.
- ATP + Ammonium + Undecaprenyl-diphospho-N-acetylmuramoyl-(N-acetylglucosamine)-L-alanyl-gamma-D-glutamyl-L-lysyl-D-alanyl-D-alanine => ADP + H+ + phosphate + Undecaprenyl-diphospho-N-acetylmuramoyl-(N-acetylglucosamine)-L-alanyl-D-isoglutaminyl-L-lysyl-D-alanyl-D-alanine in the cytoplasm. glutamine synthetase (uaaGgla) (EC 6.3.1.2), encoded by OUS_RS06065.
- Farnesyl diphosphate + 8 Isopentenyl diphosphate => 8 Diphosphate + Undecaprenyl diphosphate in the cytoplasm. Undecaprenyl diphosphate synthase (EC 2.5.1.31), encoded by OUS_RS09675.
- 2-Octaprenyl-6-methoxy-1,4-benzoquinone + S-Adenosyl-L-methionine => 2-Octaprenyl-3-methyl-6-methoxy-1,4-benzoquinone + S-Adenosyl-L-homocysteine + H+ in the cytoplasm. URFGTT (EC 2.1.1.-), encoded by 1145118.3.161_13.peg.